Pyrimidine catabolism in an organism that the file does not name
Subsystem of Published model iYO844, a genome-scale metabolic model of an organism that the file does not name. It holds 2 reactions and 2 genes.
The model file names no subsystems; reactions are grouped by the subsystem or pathway that their identifiers have in BiGG, VMH, KEGG or MetaCyc, so a group may be only a fragment of its pathway.

1. pyrimidine-nucleoside phosphorylase (cytosine)
   csn + r1p ⇌ cytd + pi  (cytoplasm)
   Genes: BG10985

2. 5-Methylcytosine aminohydrolase
   5mcsn + h2o + h ⇌ nh4 + thym  (cytoplasm)
   Genes: BG10082

Genes: BG10985, BG10082